Glyoxylate and dicarboxylate metabolism in Streptococcus mutans NLML8
Subsystem of AGORA2 Streptococcus mutans NLML8, a genome-scale metabolic model of Streptococcus mutans NLML8, version 2.01. It holds 4 reactions and 6 genes.

1. 3-Ethylmalate glyoxylate-lyase (CoA-butanoylating)
   3-Ethylmalate + CoA + H+ <-> Butanoyl-CoA + glyoxylate + H2O  (cytosol)
   Genes: WP_002288380.1

2. Glycoaldehyde:CO2 ligase, EC 4.1.1.40
   CO2 + glycolaldehyde -> H+ + 3-hydroxypyruvate  (cytosol)
   Genes: SMU88_RS04430

3. Glycerate Kinase, EC 2.7.1.165, 2.7.1.31
   ATP + D-glycerate -> D-Glycerate 2-phosphate + ADP + H+  (cytosol)
   Genes: SMU88_RS03480 or SMU88_RS08730

4. Phosphoglycolate Phosphatase, EC 3.1.3.18
   2-phosphonatoglycolate(3-) + H2O -> glycolate + phosphate  (cytosol)
   Genes: WP_002300459.1 or SMU88_RS06680